Path2Models BMID000000140412: Starch and sucrose metabolism
Organism: Escherichia coli O7:K1 (strain IAI39 / ExPEC)
37 reactions and 53 genes.
The model assigns no subsystems; reactions are grouped by the KEGG pathway of their KEGG reaction, so a group may be only a fragment of its pathway. Arrows are two-way because the pipeline did not curate directions.

1. alpha-D-Glucose 6-phosphate ketol-isomerase (MNXR35757_i), EC 5.3.1.9
   beta-D-fructofuranose 6-phosphate(2-) ⇌ alpha-D-glucose 6-phosphate(2-)  (intracellular)
   Genes: ECIAI39_4447 or MetaCyc_GJ8I_4610_MONOMER
   KEGG R02740

2. alpha-D-Glucose 1-phosphate 1,6-phosphomutase (MNXR34277_i), EC 5.4.2.10, 5.4.2.2, 5.4.2.5, 5.4.2.6, 5.4.2.8
   alpha-D-glucose 6-phosphate(2-) ⇌ alpha-D-glucose 1-phosphate(2-)  (intracellular)
   Genes: ECIAI39_0646 or MetaCyc_GJ8I_670_MONOMER
   KEGG R00959

3. UTP:alpha-D-glucose-1-phosphate uridylyltransferase (MNXR37123_i), EC 2.7.7.9
   H(+) + diphosphate(3-) + UDP-D-glucose(2-) ⇌ H(+) + UTP (3-) + alpha-D-glucose 1-phosphate(2-)  (intracellular)
   Genes: ECIAI39_0973 or ECIAI39_1571 or MetaCyc_GJ8I_1014_MONOMER or MetaCyc_GJ8I_1636_MONOMER
   KEGG R00289

4. UDP-glucose glucophosphohydrolase (MNXR39729_i), EC 3.6.1.45, 3.6.1.8, 3.6.1.9
   H2O + UDP-D-glucose(2-) ⇌ 2 H(+) + UMP(2-) + alpha-D-glucose 1-phosphate(2-)  (intracellular)
   Genes: ECIAI39_3200
   KEGG R00287

5. ATP:alpha-D-glucose-1-phosphate adenylyltransferase (MNXR33815_i), EC 2.7.7.27
   H(+) + ATP + alpha-D-glucose 1-phosphate(2-) ⇌ diphosphate(3-) + ADP-D-glucose  (intracellular)
   Genes: ECIAI39_3911 or MetaCyc_GJ8I_4058_MONOMER
   KEGG R00948

6. ADP-glucose:1,4-alpha-D-glucan 4-alpha-D-glucosyltransferase (MNXR59368_i), EC 2.4.1.21
   linear maltodextrin + ADP ⇌ ADP-D-glucose + linear maltodextrin  (intracellular)
   Genes: ECIAI39_3910
   KEGG R02421, R06049

7. 1,4-alpha-D-Glucan:1,4-alpha-D-glucan 6-alpha-D-(1,4-alpha-D-glucano)-transferase (MNXR59322_i), EC 2.4.1.18
   linear maltodextrin ⇌ starch  (intracellular)
   Genes: ECIAI39_3913
   KEGG R02110, R06186

8. 1,4-alpha-D-Glucan glucanohydrolase (MNXR14946_i), EC 3.2.1.1
   starch ⇌ starch + H2O  (intracellular)
   Genes: ECIAI39_1128 or ECIAI39_4083
   KEGG R02108, R06209

9. 1,4-alpha-D-Glucan:orthophosphate alpha-D-glucosyltransferase (MNXR59323_i), EC 2.4.1.1
   linear maltodextrin + alpha-D-glucose 1-phosphate(2-) ⇌ starch + phosphate  (intracellular)
   Genes: ECIAI39_3898 or ECIAI39_3909
   KEGG R02111, R06185

10. R09995 (MNXR61295_i)
   alpha,alpha-trehalose ⇌ starch  (intracellular)
   Genes: ECIAI39_3912
   KEGG R09995

11. 1,4-alpha-D-Glucan:1,4-alpha-D-glucan 4-alpha-D-glycosyltransferase (MNXR59801_i), EC 2.4.1.25
   maltose ⇌ D-glucopyranose + linear maltodextrin  (intracellular)
   Genes: ECIAI39_3897 or ECIAI39_0279 or ECIAI39_3122
   KEGG R05196, R06069

12. alpha,alpha-Trehalose-6-phosphate phosphoglucohydrolase (MNXR55962_i), EC 3.2.1.122, 3.2.1.93
   H2O + alpha,alpha-trehalose 6-phosphate(2-) ⇌ D-glucopyranose + beta-D-glucose 6-phosphate(2-)  (intracellular)
   Genes: ECIAI39_4284 or ECIAI39_4714
   KEGG R00837, R06113

13. beta-D-Glucose 1-phosphate 1,6-phosphomutase (MNXR6562_i), EC 5.4.2.6
   beta-D-glucose 1-phosphate(2-) ⇌ beta-D-glucose 6-phosphate(2-)  (intracellular)
   Genes: ECIAI39_1669 or MetaCyc_GJ8I_1736_MONOMER
   KEGG R02728

14. Maltose-6'-phosphate 6-phosphoglucohydrolase (MNXR59191_i), EC 3.2.1.122
   H2O + maltose 6'-phosphate(2-) ⇌ D-glucopyranose + beta-D-glucose 6-phosphate(2-)  (intracellular)
   Genes: ECIAI39_4284
   KEGG R00838, R06115

15. alpha,alpha-trehalose glucohydrolase (MNXR5123_i), EC 3.2.1.28
   alpha,alpha-trehalose + H2O ⇌ 2 D-glucopyranose  (intracellular)
   Genes: ECIAI39_1533 or ECIAI39_4022
   KEGG R00010, R06103

16. sucrose:phosphate alpha-D-glucosyltransferase (MNXR34806_i), EC 2.4.1.7
   sucrose + phosphate ⇌ beta-D-fructofuranose + alpha-D-glucose 1-phosphate(2-)  (intracellular)
   Genes: ECIAI39_1660
   KEGG R00803, R06034

17. ATP:D-fructose 6-phosphotransferase (MNXR35952_i), EC 2.7.1.1, 2.7.1.4
   H(+) + ADP + beta-D-fructofuranose 6-phosphate(2-) ⇌ beta-D-fructofuranose + ATP  (intracellular)
   Genes: ECIAI39_0287 or ECIAI39_2963 or ECIAI39_4179 or MetaCyc_GJ8I_297_MONOMER or MetaCyc_GJ8I_3064_MONOMER
   KEGG R00760, R00867

18. Sucrose 6-phosphate fructohydrolase (MNXR57585_i), EC 3.2.1.26, 3.2.1.-
   H2O + Sucrose 6-phosphate ⇌ beta-D-fructofuranose + alpha-D-glucose 6-phosphate(2-)  (intracellular)
   Genes: ECIAI39_2966
   KEGG R03921

19. ATP:alpha-D-glucose 6-phosphotransferase (MNXR14890_i), EC 2.7.1.1, 2.7.1.2
   H(+) + alpha-D-glucose 6-phosphate(2-) + ADP ⇌ ATP + alpha-D-glucose  (intracellular)
   Genes: ECIAI39_2533
   KEGG R01786

20. sucrose alpha-glucohydrolase (MNXR11052_i), EC 3.2.1.20, 3.2.1.21, 3.2.1.22, 3.2.1.26, 3.2.1.48
   sucrose + H2O ⇌ beta-D-fructofuranose + alpha-D-glucose  (intracellular)
   Genes: ECIAI39_0279 or ECIAI39_3122 or ECIAI39_2966 or MetaCyc_GJ8I_3067_MONOMER
   KEGG R00802, R06088

21. D-Glucoside glucohydrolase (MNXR59493_i), EC 3.2.1.21
   H2O + D-glucoside ⇌ a primary alcohol + alpha-D-glucose  (intracellular)
   Genes: ECIAI39_0864
   KEGG R03527

22. beta-D-glucuronoside glucuronosohydrolase (MNXR59258_i), EC 3.2.1.31
   acceptor beta-D-glucuronoside + H2O ⇌ D-glucopyranuronate + a primary alcohol  (intracellular)
   Genes: ECIAI39_1441
   KEGG R01478

23. maltose glucohydrolase (MNXR14508_i), EC 3.2.1.20
   maltose + H2O ⇌ 2 alpha-D-glucose  (intracellular)
   Genes: ECIAI39_0279 or ECIAI39_3122 or ECIAI39_3897
   KEGG R00028, R06084

24. alpha-D-Glucose 6-phosphate phosphohydrolase (MNXR14892_i), EC 3.1.3.9
   H2O + alpha-D-glucose 6-phosphate(2-) ⇌ phosphate + alpha-D-glucose  (intracellular)
   Genes: ECIAI39_2533
   KEGG R01788

25. D-Glucose-1-phosphate:D-glucose-1-phosphate 6-phosphotransferase (MNXR35545_i), EC 2.7.1.41
   alpha-D-glucose 1,6-bisphosphate(4-) + alpha-D-glucose ⇌ 2 alpha-D-glucose 1-phosphate(2-)  (intracellular)
   Genes: ECIAI39_2152
   KEGG R00960

26. UDPglucose:D-glucose-6-phosphate 1-alpha-D-glucosyltransferase (MNXR59394_i), EC 2.4.1.15
   H(+) + UDP + alpha,alpha-trehalose 6-phosphate(2-) ⇌ alpha-D-glucose 6-phosphate(2-) + UDP-D-glucose(2-)  (intracellular)
   Genes: ECIAI39_1156 or MetaCyc_GJ8I_1208_MONOMER
   KEGG R02737, R06226

27. UDP-glucose:NAD+ 6-oxidoreductase (MNXR24865_i), EC 1.1.1.22
   H2O + UDP-D-glucose(2-) + 2 NAD(+) ⇌ 3 H(+) + 2 NADH(2-) + UDP-alpha-D-glucuronate(3-)  (intracellular)
   Genes: ECIAI39_0990 or MetaCyc_GJ8I_1031_MONOMER
   KEGG R00286

28. UDP-D-glucuronate carboxy-lyase (UDP-D-xylose-forming) (MNXR5232_i), EC 4.1.1.35
   H(+) + UDP-alpha-D-glucuronate(3-) ⇌ CO(2) + UDP-alpha-D-xylose  (intracellular)
   Genes: MetaCyc_GJ8I_2477_MONOMER
   KEGG R01384

29. UDP-glucose:glycogen 4-alpha-D-glucosyltransferase (MNXR59419_i), EC 2.4.1.12
   UDP + Cellulose ⇌ UDP-D-glucose(2-) + Cellulose  (intracellular)
   Genes: ECIAI39_4036
   KEGG R02889, R06023

30. 1,4-beta-D-Glucan glucohydrolase (MNXR35780_i), EC 3.2.1.21
   H2O + Cellulose ⇌ beta-D-glucose + Cellulose  (intracellular)
   Genes: ECIAI39_0864
   KEGG R02887, R06077

31. cellobiose glucohydrolase (MNXR14507_i), EC 3.2.1.21
   H2O + cellobiose ⇌ 2 beta-D-glucose  (intracellular)
   Genes: ECIAI39_0864
   KEGG R00026

32. 1,4-(1,3;1,4)-beta-D-Glucan 4-glucanohydrolase (MNXR35779_i), EC 3.2.1.4, 3.2.1.91
   H2O + Cellulose ⇌ cellobiose + Cellulose  (intracellular)
   Genes: ECIAI39_4034
   KEGG R02886

33. Pectin pectylhydrolase (MNXR35715_i), EC 3.1.1.11
   H2O + a pectin ⇌ methanol + Pectate  (intracellular)
   Genes: ECIAI39_0740
   KEGG R02362, R06250

34. protein-Npi-phospho-L-histidine:sugar phosphotransferase (MNXR59190_i), EC 2.7.1.69
   2 H(+) + Sucrose 6-phosphate + Protein histidine ⇌ sucrose + Protein N(pi)-phospho-L-histidine  (intracellular)
   Genes: ECIAI39_2965
   KEGG R00811

35. R02780 (MNXR15148_i), EC 2.7.1.69
   2 H(+) + alpha,alpha-trehalose 6-phosphate(2-) + Protein histidine ⇌ alpha,alpha-trehalose + Protein N(pi)-phospho-L-histidine  (intracellular)
   Genes: ECIAI39_2563 or ECIAI39_4715
   KEGG R02780, R06229

36. Protein-N(pai)-phosphohistidine:sugar N(pai)-phosphotransferase (MNXR15560_i), EC 2.7.1.69
   2 H(+) + maltose 6'-phosphate(2-) + Protein histidine ⇌ maltose + Protein N(pi)-phospho-L-histidine  (intracellular)
   Genes: ECIAI39_1436 or ECIAI39_2563
   KEGG R04111, R06236

37. Trehalose-6-phosphate phosphohydrolase (MNXR5121_i), EC 3.1.3.12
   H2O + alpha,alpha-trehalose 6-phosphate(2-) ⇌ alpha,alpha-trehalose + phosphate  (intracellular)
   Genes: ECIAI39_1155 or MetaCyc_GJ8I_1207_MONOMER
   KEGG R02778, R06228